Cardiolipin Biosynthesis CL(15:0/a-15:0/a-15:0/i-19:0) (SMP0300488)

Organism: Mus musculus
Category: Metabolite Pathway / Metabolic

Description
Cardiolipin (CL) is an important component of the inner mitochondrial membrane where it constitutes about 20% of the total lipid composition. It is essential for the optimal function of numerous enzymes that are involved in mitochondrial energy metabolism (Wikipedia). Cardiolipin biosynthesis occurs mainly in the mitochondria, but there also exists an alternative synthesis route for CDP-diacylglycerol that takes place in the endoplasmic reticulum. This second route may supplement this pathway. All membrane-localized enzymes are coloured dark green in the image. First, dihydroxyacetone phosphate (or glycerone phosphate) from glycolysis is used by the cytosolic enzyme glycerol-3-phosphate dehydrogenase [NAD(+)] to synthesize sn-glycerol 3-phosphate. Second, the mitochondrial outer membrane enzyme glycerol-3-phosphate acyltransferase esterifies an acyl-group to the sn-1 position of sn-glycerol 3-phosphate to form 1-acyl-sn-glycerol 3-phosphate (lysophosphatidic acid or LPA). Third, the enzyme 1-acyl-sn-glycerol-3-phosphate acyltransferase converts LPA into phosphatidic acid (PA or 1,2-diacyl-sn-glycerol 3-phosphate) by esterifying an acyl-group to the sn-2 position of the glycerol backbone. PA is then transferred to the inner mitochondrial membrane to continue cardiolipin synthesis. Fourth, magnesium-dependent phosphatidate cytidylyltransferase catalyzes the conversion of PA into CDP-diacylglycerol. Fifth, CDP-diacylglycerol--glycerol-3-phosphate 3-phosphatidyltransferase synthesizes phosphatidylglycerophosphate (PGP). Sixth, phosphatidylglycerophosphatase and protein-tyrosine phosphatase dephosphorylates PGP to form phosphatidylglycerol (PG). Last, cardiolipin synthase catalyzes the synthesis of cardiolipin by transferring a phosphatidyl group from a second CDP-diacylglycerol to PG. It requires a divalent metal cation cofactor.

Reactions among these elements
1. Dihydroxyacetone phosphate + NADH => Glycerol 3-phosphate + NAD; enzyme: Glycerol-3-phosphate dehydrogenase [NAD(+)], cytoplasmic (Gpd1)
2. CDP-DG(15:0/15:0) + Glycerol 3-phosphate => PGP(15:0/15:0) + Cytidine monophosphate; enzyme: CDP-diacylglycerol--glycerol-3-phosphate 3-phosphatidyltransferase, mitochondrial

Proteins
Glycerol-3-phosphate dehydrogenase [NAD(+)], cytoplasmic (Gpd1, P13707); Glycerol-3-phosphate dehydrogenase [NAD(+)], cytoplasmic (Gpd1, Q5DTS5); 1-Acyl-sn-glycerol-3-phosphate acyltransferase epsilon (Agpat5, Q9D1E8); 1-acyl-sn-glycerol-3-phosphate acyltransferase epsilon (Agpat5, Q8CGN6); Phosphatidate cytidylyltransferase 2 (Cds2, Q99L43); Phosphatidate cytidylyltransferase 2 (Cds2, Q6NSU1); CDP-diacylglycerol--glycerol-3-phosphate 3-phosphatidyltransferase, mitochondrial (Pgs1, Q8BHF7); CDP-diacylglycerol--glycerol-3-phosphate 3-phosphatidyltransferase, mitochondrial (Pgs1, Q8R4R7); Phosphatidylglycerophosphatase and protein-tyrosine phosphatase 1 (Ptpmt1, Q66GT5); Phosphatidylglycerophosphatase and protein-tyrosine phosphatase 1 (Ptpmt1, Q9D622); Glycerol-3-phosphate acyltransferase; Cardiolipin synthase

Genes in the diagram
Gpam, Crls1

Metabolites
CDP-DG(15:0/15:0); Coenzyme A; Cytidine monophosphate; Cytidine triphosphate; Dihydroxyacetone phosphate; Glycerol 3-phosphate; Hydrogen Ion; LysoPA(15:0/0:0); NAD; NADH; Oleoyl-CoA; PA(15:0/15:0); PG(16:0/16:0); PGP(15:0/15:0); Phosphate; Pyrophosphate; Tetradecanoyl-CoA ; Water

References
PMID 3027100, PMID 3755721, PMID 3015943, PMID 1721057, PMID 16682971, PMID 16141072